BR_LR (itsamit/BovineGut): Glyoxylate and dicarboxylate metabolism
Organism: an organism or community that the file does not name
6 reactions and 7 genes.
The model file names no subsystems; reactions are grouped by the subsystem or pathway that their identifiers have in BiGG, VMH, KEGG or MetaCyc, so a group may be only a fragment of its pathway.

1. 2-Phosphoglycolate phosphohydrolase (rxn00980_c0br), EC 3.1.3.18
   2-Phosphoglycolate + H2O -> Glycolate + Phosphate  (c0br)
   Genes: fig|6666666.1104739.peg.406

2. 1 2 Ethanediol NAD plus oxidoreductase (rxn01305_c0br), EC 1.1.1.77
   1,2-Ethanediol + NAD <-> NADH + H+ + Glycolaldehyde  (c0br)
   Genes: fig|6666666.1104739.peg.872

3. hydroxypyruvate carboxy lyase glycolaldehyde forming (rxn01014_c0br), EC 4.1.1.40
   H+ + Hydroxypyruvate <-> CO2 + Glycolaldehyde  (c0br)
   Genes: fig|6666666.1104739.peg.371 or fig|6666666.1104739.peg.206

4. glycine synthase (rxn00908_c0lr), EC 1.4.4.2, 1.8.1.4, 2.1.2.10
   NAD + Glycine + Tetrahydrofolate -> NADH + CO2 + NH3 + 5-10-Methylenetetrahydrofolate  (c0lr)
   Genes: fig|6666666.1104740.peg.1015

5. 2-Phosphoglycolate phosphohydrolase (rxn00980_c0lr), EC 3.1.3.18
   2-Phosphoglycolate + H2O -> Glycolate + Phosphate  (c0lr)
   Genes: fig|6666666.1104740.peg.1502

6. hydroxypyruvate carboxy lyase glycolaldehyde forming (rxn01014_c0lr), EC 4.1.1.40
   Hydroxypyruvate + H+ <-> Glycolaldehyde + CO2  (c0lr)
   Genes: fig|6666666.1104740.peg.606

Genes: fig|6666666.1104739.peg.406, fig|6666666.1104739.peg.872, fig|6666666.1104739.peg.371, fig|6666666.1104739.peg.206, fig|6666666.1104740.peg.1015, fig|6666666.1104740.peg.1502, fig|6666666.1104740.peg.606